Cardiolipin Biosynthesis CL(16:1(9Z)/16:1(9Z)/16:1(11Z)/20:0) (SMP0011983, PW012841)

Organism: Saccharomyces cerevisiae
Category: Metabolic

Summary
The biosynthesis of cardiolipin (CL) begins in the endoplasmic reticulum. Glycerone phosphate interacts with an NADPH resulting in the release of NADP and glycerol 3-phosphate. Glycerol 3-phosphate reacts with glycerol-3-phosphate O-acyltransferase resulting in the release of 1-acyl-sn-glycerol 3-phosphate (lysophosphatidic acid or LysoPA). The resulting compound reacts with an acyl-CoA via lysophosphatidate acyltransferase, resulting in the release of a phosphatidic acid (PA or 1,2-diacyl-sn-glycerol 3-phosphate). Phosphatidic acid is transported to the mitochondrial outer membrane. Once in, it gets transported into the mitochondrial inner membrane. The phosphatidic acid reacts with cytidine triphosphate through a phosphatidate cytidyltransferase resulting in the release of a CDP-diacylglycerol (CDP-DG). The resulting compound reacts with a glycerol 3-phosphate through a CDP-diacylglycerol-glycerol-3-phosphate 3-phosphatidyltransferase resulting in the release of cytidine monophosphate and phosphatidylglycerophosphate (PGP). PGP reacts with phosphatidylglycerophosphatase GEP4 resulting in the release of phosphatidylglycerol (PG). PG reacts with a CDP-DG through a cardiolipin synthase resulting in the release of CL and cytidine monophosphate. Cardiolipin remodelling begins with the removal of an acyl chain to form 1-monolysocardiolipin (1-MLCL) via the lipase Cld1p. This is followed by the enzyme Taz1p transferring an acyl chain from a phospholipid (e.g. phosphatidylcholine) to reform cardiolipin.

Reactions
1. Hydrogen Ion + Glycerone phosphate + NADPH => NADP + Glycerol 3-phosphate
2. (2E)-Hexadecenoyl-CoA + Glycerol 3-phosphate => Coenzyme A + 1-palmitoylglycerol 3-phosphate; catalysed by Glycerol-3-phosphate O-acyltransferase (GPT2, SCT1)
3. Palmityl-CoA + 1-palmitoylglycerol 3-phosphate => Coenzyme A + PA(16:1(9Z)/16:1(9Z)); catalysed by oleoyl-CoA: lysophosphatidate acyltransferase (LOA1, ALE1, TGL4, SLC1, TGL5)
4. Transport: PA(16:1(9Z)/16:1(9Z)) [Endoplasmic Reticulum] => PA(16:1(9Z)/16:1(9Z)) [Mitochondrial Outer Membrane]; transporter: ERMES COMPLEX (MMM1, MDM12, MDM10, MDM34)
5. Transport: PA(16:1(9Z)/16:1(9Z)) [Mitochondrial Outer Membrane] => PA(16:1(9Z)/16:1(9Z)) [Inner Membrane]; transporter: Ups1/Mdm35p heterodimer (UPS1, MDM35)
6. Cytidine triphosphate + Hydrogen Ion + PA(16:1(9Z)/16:1(9Z)) => CDP-DG(16:1(9Z)/16:1(9Z)) + Pyrophosphate; catalysed by Phosphatidate cytidylyltransferase (CDS1, TAM41); EC 2.7.7.41
7. CDP-DG(16:1(9Z)/16:1(9Z)) + Glycerol 3-phosphate => Cytidine monophosphate + PGP(16:1(9Z)/16:1(9Z)) + Hydrogen Ion; catalysed by CDP-diacylglycerol--glycerol-3-phosphate 3-phosphatidyltransferase (PGS1); EC 2.7.8.5
8. PGP(16:1(9Z)/16:1(9Z)) + Water => PG(16:1(9Z)/16:1(9Z)) + Phosphate; catalysed by Phosphatidylglycerophosphatase GEP4, mitochondrial (GEP4); EC 3.1.3.27
9. PG(16:1(9Z)/16:1(9Z)) + CDP-DG(16:1(11Z)/20:0) => Cytidine monophosphate + Hydrogen Ion + CL(16:1(9Z)/16:1(9Z)/16:1(11Z)/20:0); catalysed by Cardiolipin synthase (CMP-forming) (CRD1); EC 2.7.8.41
10. CL(16:1(9Z)/16:1(9Z)/16:1(11Z)/20:0) => CL(16:1(9Z)/16:1(9Z)/16:1(11Z)/20:0) (the change is not specified)
11. CL(16:1(9Z)/16:1(9Z)/16:1(11Z)/20:0) => 1-MLCL(0:0/16:0/16:0/16:0); catalysed by lipase Cldp1 (CENPK1137D_3078)
12. 1-MLCL(0:0/16:0/16:0/16:0) => 2-MLCL(16:0/16:0/16:0/0:0)
13. 2-MLCL(16:0/16:0/16:0/0:0) => 2-MLCL(16:0/16:0/16:0/0:0) (the change is not specified)
14. 2-MLCL(16:0/16:0/16:0/0:0) => CL(16:1(9Z)/16:1(9Z)/16:1(11Z)/20:0); catalysed by transacylase Taz1p (CENPK1137D_1833)

Proteins
Glycerol-3-phosphate O-acyltransferase 2 (GPT2, P36148); Glycerol-3-phosphate O-acyltransferase 1 (SCT1, P32784); acyl-CoA:lyso-phospholipid acyltransferase (ALE1, Q08548); Probable 1-acyl-sn-glycerol-3-phosphate acyltransferase (SLC1, P33333); Lipase 4 (TGL4, P36165); Lysophosphatidic acid:oleoyl-CoA acyltransferase 1 (LOA1, Q06508); Lipase 5 (TGL5, Q12043); CDP-diacylglycerol--glycerol-3-phosphate 3-phosphatidyltransferase (PGS1, P25578); Phosphatidate cytidylyltransferase, mitochondrial (TAM41, P53230); Phosphatidylglycerophosphatase GEP4, mitochondrial (GEP4, P38812); Protein UPS1, mitochondrial (UPS1, Q05776); Mitochondrial distribution and morphology protein 34 (MDM34, P53083); Phosphatidate cytidylyltransferase (CDS1, P38221); Mitochondrial distribution and morphology protein 35 (MDM35, O60200); Maintenance of mitochondrial morphology protein 1 (MMM1, P41800); Mitochondrial distribution and morphology protein 10 (MDM10, P18409); Mitochondrial distribution and morphology protein 12 (MDM12, Q92328); Cardiolipin synthase (CMP-forming) (CRD1, Q07560); lipase Cldp1 (CENPK1137D_3078, N1P9W4); transacylase Taz1p (CENPK1137D_1833, N1NWI7)

Metabolites
(2E)-Hexadecenoyl-CoA; 1-MLCL(0:0/16:0/16:0/16:0); 1-palmitoylglycerol 3-phosphate; 2-MLCL(16:0/16:0/16:0/0:0); CDP-DG(16:1(11Z)/20:0); CDP-DG(16:1(9Z)/16:1(9Z)); CL(16:1(9Z)/16:1(9Z)/16:1(11Z)/20:0); Coenzyme A; Cytidine monophosphate; Cytidine triphosphate; Glycerol 3-phosphate; Glycerone phosphate; Hydrogen Ion; NADP; NADPH; PA(16:1(9Z)/16:1(9Z)); PG(16:1(9Z)/16:1(9Z)); PGP(16:1(9Z)/16:1(9Z)); Palmityl-CoA; Phosphate; Pyrophosphate; Water

References
PMID 24184646